Psychrobacter_cryohalolentis_S24_bc20_testmultiplegenomes (TheMEMOLab/SalmonMicrobialGenomeAtlas_SMGA): Synthesis and degradation of ketone bodies
Organism: Psychrobacter cryohalolentis
3 reactions and 4 genes.
The model file names no subsystems; reactions are grouped by the subsystem or pathway that their identifiers have in BiGG, VMH, KEGG or MetaCyc, so a group may be only a fragment of its pathway.

- Hydroxymethylglutaryl CoA ⇌ Acetyl-CoA + Acetoacetate in the cytosol. S 3 hydroxy 3 methylglutaryl CoA acetoacetate lyase acetyl CoA forming (EC 4.1.3.4), encoded by Psychrobacter_cryohalolentis_S24_bc20__testmultiplegenomes.RAST.CDS.380.
- Succinyl-CoA + Acetoacetate ⇌ Acetoacetyl-CoA + Succinate in the cytosol. succinyl CoA acetoacetate CoA transferase (EC 2.8.3.5), encoded by Psychrobacter_cryohalolentis_S24_bc20__testmultiplegenomes.RAST.CDS.1736 or Psychrobacter_cryohalolentis_S24_bc20__testmultiplegenomes.RAST.CDS.1737.
- Nicotinamide adenine dinucleotide + (R)-3-Hydroxybutanoate ⇌ H+ + Nicotinamide adenine dinucleotide - reduced + Acetoacetate in the cytosol. 3 Hydroxybutanoate NAD plus oxidoreductase (EC 1.1.1.30), encoded by Psychrobacter_cryohalolentis_S24_bc20__testmultiplegenomes.RAST.CDS.1735.

Genes: Psychrobacter_cryohalolentis_S24_bc20__testmultiplegenomes.RAST.CDS.1736, Psychrobacter_cryohalolentis_S24_bc20__testmultiplegenomes.RAST.CDS.1737, Psychrobacter_cryohalolentis_S24_bc20__testmultiplegenomes.RAST.CDS.380, Psychrobacter_cryohalolentis_S24_bc20__testmultiplegenomes.RAST.CDS.1735